AGORA2 Pseudomonas aeruginosa 152504: Fructose and mannose metabolism
Organism: Pseudomonas aeruginosa 152504
10 reactions and 13 genes.
Reactions are grouped by the subsystem they have in other AGORA2 strains.

1. D-Fructose 1-Phosphate D-Glyceraldehyde-3-Phosphate-Lyase (FBA2), EC 4.1.2.13
   D-Fructose 1-phosphate ⇌ Dihydroxyacetone phosphate + D-Glyceraldehyde  (cytoplasm)
   Genes: PA15_RS14620
   Rhea 30854; KEGG R02568; MetaNetX MNXR99460

2. mannitol-1-phosphate 5-dehydrogenase (M1PD), EC 1.1.1.17
   D-Mannitol 1-phosphate + NAD+ ⇌ D-Fructose 6-phosphate + H+ + NADH  (cytoplasm)
   MetaNetX MNXR83262

3. D-Fructose-6-phosphate D-erythrose-4-phosphate-lyase (F6PE4PL), EC 4.1.2.22
   D-Fructose 6-phosphate + phosphate → Acetyl phosphate + D-Erythrose 4-phosphate + H2O  (cytoplasm)
   Genes: PA15_RS06530
   MetaNetX MNXR84793

4. Mannose-6-Phosphate Isomerase (MAN6PI), EC 5.3.1.8
   D-Mannose 6-phosphate ⇌ D-Fructose 6-phosphate  (cytoplasm)
   Genes: PA15_RS19960 or PA15_RS00140 or PA15_RS29870 or PA15_RS06210
   KEGG R01819; MetaNetX MNXR101382

5. Mannose-1-Phosphate Guanylyltransferase (GDP) (MAN1PT2), EC 2.7.7.22
   GDP + H+ + D-Mannose 1-phosphate → GDP-alpha-D-mannose(2-) + phosphate  (cytoplasm)
   Genes: PA15_RS29870 or PA15_RS06210 or PA15_RS19960
   Rhea 12908; KEGG R00883; MetaNetX MNXR101376

6. GDP-D-mannose:NAD+ 6-oxidoreductase (ALGD), EC 1.1.1.132
   GDP-alpha-D-mannose(2-) + H2O + 2 NAD+ ⇌ GDP-D-mannuronate + 3 H+ + 2 NADH  (cytoplasm)
   Genes: PA15_RS06155
   MetaNetX MNXR6837

7. GDP-D-Mannose Dehydratase (GMAND), EC 4.2.1.47
   GDP-alpha-D-mannose(2-) → GDP-4-dehydro-6-deoxy-alpha-D-mannose(2-) + H2O  (cytoplasm)
   Genes: PA15_RS19965 or PA15_RS19970
   Rhea 23823; KEGG R00888; MetaNetX MNXR100377

8. D-mannitol dehydrogenase (MANAD_D), EC 1.1.1.67, 1.1.1.11
   D-Mannitol + NAD+ ⇌ D-Fructose + H+ + NADH  (cytoplasm)
   Genes: PA15_RS30385
   MetaNetX MNXR79224

9. Hexokinase (D-Fructose:ATP) (HEX7), EC 2.7.1.1, 2.7.1.4
   ATP + D-Fructose → ADP + D-Fructose 6-phosphate + H+  (cytoplasm)
   Genes: PA15_RS30395
   KEGG R00867; MetaNetX MNXR100614

10. Phosphomannomutase (PMANM), EC 5.4.2.8
   D-Mannose 1-phosphate ⇌ D-Mannose 6-phosphate  (cytoplasm)
   Genes: PA15_RS03055 or PA15_RS20830
   Rhea 11143; KEGG R01818; MetaNetX MNXR101729